Pathway: 2-Oxocarboxylic acid metabolism - Candidatus Bandiella numerosa
KEGG pathway bnu01210
Organism: Candidatus Bandiella numerosa (Prokaryotes > Bacteria > Alphaproteobacteria > Bandiella)
Projected from a reference pathway through KEGG orthologs, so not all of it need apply to this organism.
Class: Pathway map

2-Oxocarboxylic acids, also called 2-oxo acids and alpha-keto acids, are the most elementary set of metabolites that includes pyruvate (2-oxopropanoate), 2-oxobutanoate, oxaloacetate (2-oxosuccinate) and 2-oxoglutarate. This diagram illustrates the architecture of chain extension and modification reaction modules for 2-oxocarboxylic acids. The chain extension module RM001 is a tricarboxylic pathway where acetyl-CoA derived carbon is used to extend the chain length by one. The chain modification modules RM002 (including RM032) and RM033, together with a reductive amination step (RC00006 or RC00036), generate basic and branched-chain amino acids, respectively. The modification module RM030 is used in the biosynthesis of glucosinolates, a class of plant secondary metabolites, for conversion to oxime followed by addition of thio-glucose moiety. Furthermore, the chain extension from 2-oxoadipate to 2-oxosuberate is followed by coenzyme B biosynthesis in methonogenic archaea.

Citrate cycle, first carbon oxidation, oxaloacetate => 2-oxoglutarate (module M00010, complete in this genome)
1) Oxaloacetate + Acetyl-CoA => Citrate. Citrate + CoA <=> Acetyl-CoA + H2O + Oxaloacetate (R00351, EC 2.3.3.1). Catalysed by citrate synthase: N3Z17_00185.
2) Citrate => Isocitrate. Citrate <=> cis-Aconitate + H2O (R01325, EC 4.2.1.3). Catalysed by aconitate hydratase: acnA (N3Z17_01370). Then: Isocitrate <=> cis-Aconitate + H2O (R01900, EC 4.2.1.3). Catalysed by aconitate hydratase: acnA. Alternatively: Citrate <=> Isocitrate (R01324, EC 4.2.1.3). Catalysed by aconitate hydratase: acnA.
3) Isocitrate => 2-Oxoglutarate. Isocitrate + NADP+ <=> Oxalosuccinate + NADPH + H+ (R01899, EC 1.1.1.42). Catalysed by isocitrate dehydrogenase: N3Z17_00865. Then: Oxalosuccinate <=> 2-Oxoglutarate + CO2 (R00268, EC 1.1.1.42). Catalysed by isocitrate dehydrogenase: N3Z17_00865. Alternatively: Isocitrate + NADP+ <=> 2-Oxoglutarate + CO2 + NADPH + H+ (R00267, EC 1.1.1.42). Catalysed by isocitrate dehydrogenase: N3Z17_00865.

Further reactions
L-Aspartate => 4-Phospho-L-aspartate. ATP + L-Aspartate <=> ADP + 4-Phospho-L-aspartate (R00480, EC 2.7.2.4). Catalysed by aspartate kinase: N3Z17_05550.
4-Phospho-L-aspartate => L-Aspartate 4-semialdehyde. L-Aspartate 4-semialdehyde + Orthophosphate + NADP+ <=> 4-Phospho-L-aspartate + NADPH + H+ (R02291, EC 1.2.1.11). Catalysed by aspartate-semialdehyde dehydrogenase: N3Z17_00210.
Links 2-Oxoglutarate + L-Phenylalanine and L-Glutamate + Phenylpyruvate. L-Phenylalanine + 2-Oxoglutarate <=> Phenylpyruvate + L-Glutamate (R00694, EC 2.6.1.1). Catalysed by aspartate aminotransferase: N3Z17_03110.
Links 2-Oxoglutarate + L-Tyrosine and L-Glutamate + 3-(4-Hydroxyphenyl)pyruvate. L-Tyrosine + 2-Oxoglutarate <=> 3-(4-Hydroxyphenyl)pyruvate + L-Glutamate (R00734, EC 2.6.1.1). Catalysed by aspartate aminotransferase: N3Z17_03110.
2-Oxoglutarate => Succinyl-CoA. 2-Oxoglutarate + CoA + NAD+ <=> Succinyl-CoA + CO2 + NADH + H+ (R08549, EC 1.2.1.105). Catalysed by 2-oxoglutarate dehydrogenase E1 component: N3Z17_00450; dihydrolipoyl dehydrogenase: lpdA (N3Z17_00440), lpdA (N3Z17_00510); 2-oxoglutarate dehydrogenase E2 component (dihydrolipoamide succinyltransferase): odhB (N3Z17_00445).
2-Oxoadipate => Glutaryl-CoA. 2-Oxoadipate + CoA + NAD+ <=> Glutaryl-CoA + CO2 + NADH + H+ (R01933, EC 1.2.1.-). Catalysed by dihydrolipoyl dehydrogenase: lpdA; 2-oxoglutarate dehydrogenase E2 component (dihydrolipoamide succinyltransferase): odhB.
2-Oxoadipate <=> L-2-Aminoadipate. L-2-Aminoadipate + 2-Oxoglutarate <=> 2-Oxoadipate + L-Glutamate (R01939, EC 2.6.1.39). Catalysed by 2-aminoadipate transaminase: N3Z17_07105.
Pyruvate => Acetyl-CoA. Pyruvate + CoA + NAD+ <=> Acetyl-CoA + CO2 + NADH + H+ (R00209, EC 1.2.1.104). Catalysed by pyruvate dehydrogenase E1 component subunit alpha: pdhA (N3Z17_01055); pyruvate dehydrogenase E1 component subunit beta: N3Z17_01065; dihydrolipoyl dehydrogenase: lpdA; pyruvate dehydrogenase E2 component (dihydrolipoyllysine-residue acetyltransferase): N3Z17_00515.
3-Methyl-2-oxobutanoic acid => 2-Methylpropanoyl-CoA. 3-Methyl-2-oxobutanoic acid + CoA + NAD+ <=> 2-Methylpropanoyl-CoA + CO2 + NADH + H+ (R01210, EC 1.2.1.25). Catalysed by dihydrolipoyl dehydrogenase: lpdA.
(S)-3-Methyl-2-oxopentanoic acid => (S)-2-Methylbutanoyl-CoA. (S)-3-Methyl-2-oxopentanoic acid + CoA + NAD+ <=> (S)-2-Methylbutanoyl-CoA + CO2 + NADH + H+ (R03171, EC 1.2.1.25). Catalysed by dihydrolipoyl dehydrogenase: lpdA.
Oxaloacetate <=> L-Aspartate. L-Aspartate + 2-Oxoglutarate <=> Oxaloacetate + L-Glutamate (R00355, EC 2.6.1.1). Catalysed by aspartate aminotransferase: N3Z17_03110.
4-Methyl-2-oxopentanoate => 3-Methylbutanoyl-CoA. 4-Methyl-2-oxopentanoate + CoA + NAD+ <=> 3-Methylbutanoyl-CoA + CO2 + NADH + H+ (R01651, EC 1.2.1.25). Catalysed by dihydrolipoyl dehydrogenase: lpdA.
L-Alanine <=> Pyruvate. L-Alanine + Glyoxylate <=> Pyruvate + Glycine (R00369, EC 2.6.1.-). Catalysed by 2-aminoadipate transaminase: N3Z17_07105.

Modules complete in this genome
Citrate cycle, first carbon oxidation, oxaloacetate => 2-oxoglutarate (M00010)
Citrate cycle, second carbon oxidation, 2-oxoglutarate => oxaloacetate (M00011)
Pyruvate oxidation, pyruvate => acetyl-CoA (M00307)
